One subsystem of AGORA2 Staphylococcus aureus 04 02981, a genome-scale metabolic model of Staphylococcus aureus 04 02981, version 2.01: 4 reactions and 3 genes.

1. 5-aminosalicylic acid acetylation
   5-Aminosalicylic Acid (Mesalamine) [extracellular space] + Acetyl-CoA [cytosol] => N-Acetyl-5-Aminosalicylic Acid [extracellular space] + CoA [cytosol]
   Genes: 703339.3.2700_49.peg

2. Glycerone Phosphate Phosphohydrolase (Fostamatinib)
   O2 [extracellular space] + R788 (Fostamatinib) [extracellular space] => CO2 [extracellular space] + H+ [cytosol] + phosphate [cytosol] + R406 [extracellular space]
   Genes: 703339.3.2628.peg

3. Cytidine Deaminase (Gemcitabine)
   Gemcitabine + H2O + H+ => 2,2-Difluorodeoxyuridine + Ammonium  (cytosol)
   Genes: 703339.3.1553.peg

4. 5-aminosalicylic acid acetylation
   Acetyl-CoA [cytosol] + Isoniazid [extracellular space] <=> N-Acetylisoniazid [extracellular space] + CoA [cytosol]
   Genes: 703339.3.2700_49.peg

Subsystem: Drug metabolism